Path2Models BMID000000140662: Lysine biosynthesis
Organism: Clostridium botulinum (strain Langeland / NCTC 10281 / Type F)
17 reactions and 30 genes.
The model assigns no subsystems; reactions are grouped by the KEGG pathway of their KEGG reaction, so a group may be only a fragment of its pathway. Arrows are two-way because the pipeline did not curate directions.

1. ATP:L-aspartate 4-phosphotransferase, EC 2.7.2.4
   ATP + L-aspartate(1-) ⇌ 4-phosphonato-L-aspartic acid(2-) + ADP  (intracellular)
   Genes: CLI_1717 or CLI_2465 or CLI_3510 or MetaCyc_GJIE_1693_MONOMER or MetaCyc_GJIE_2434_MONOMER or MetaCyc_GJIE_3475_MONOMER
   KEGG R00480

2. L-Aspartate-4-semialdehyde:NADP+ oxidoreductase (phosphorylating), EC 1.2.1.11
   H(+) + 4-phosphonato-L-aspartic acid(2-) + NADPH ⇌ L-aspartate 4-semialdehyde + NADP(+) + phosphate  (intracellular)
   Genes: CLI_3216 or MetaCyc_GJIE_3182_MONOMER
   KEGG R02291

3. L-Homoserine:NAD+ oxidoreductase, EC 1.1.1.3
   H(+) + NADH(2-) + L-aspartate 4-semialdehyde ⇌ L-homoserine zwitterion + NAD(+)  (intracellular)
   Genes: CLI_1718 or CLI_1939
   KEGG R01773

4. L-homoserine:NADP+ oxidoreductase, EC 1.1.1.3
   H(+) + L-aspartate 4-semialdehyde + NADPH ⇌ L-homoserine zwitterion + NADP(+)  (intracellular)
   Genes: CLI_1718 or CLI_1939 or MetaCyc_GJIE_1694_MONOMER or MetaCyc_GJIE_1914_MONOMER
   KEGG R01775

5. 2,3,4,5-Tetrahydrodipicolinate:NADP+ oxidoreductase, EC 1.3.1.26
   H(+) + NADPH + (S)-2,3-dihydrodipicolinate ⇌ (S)-2,3,4,5-tetrahydrodipicolinate(2-) + NADP(+)  (intracellular)
   Genes: CLI_0877 or CLI_3218
   KEGG R04199

6. 2,3,4,5-Tetrahydrodipicolinate:NAD+ oxidoreductase, EC 1.3.1.26
   H(+) + NADH(2-) + (S)-2,3-dihydrodipicolinate ⇌ (S)-2,3,4,5-tetrahydrodipicolinate(2-) + NAD(+)  (intracellular)
   Genes: CLI_0877 or CLI_3218
   KEGG R04198

7. Succinyl-CoA:2,3,4,5-tetrahydropyridine-2,6-dicarboxylate N-succinyltransferase, EC 2.3.1.117
   H2O + (S)-2,3,4,5-tetrahydrodipicolinate(2-) + succinyl-CoA(5-) ⇌ CoA + L-2-succinylamino-6-oxoheptanedioate(3-)  (intracellular)
   Genes: CLI_3220
   KEGG R04365

8. N-Succinyl-L-2,6-diaminoheptanedioate:2-oxoglutarate amino-transferase, EC 2.6.1.17
   L-2-succinylamino-6-oxoheptanedioate(3-) + L-glutamate ⇌ N-(3-carboxylatopropionyl)-LL-2,6-diaminopimelate(2-) + 2-oxoglutarate  (intracellular)
   Genes: MetaCyc_GJIE_2056_MONOMER
   KEGG R04475

9. L-2-aminoadipate:2-oxoglutarate aminotransferase, EC 2.6.1.39
   2-oxoglutarate + L-2-aminoadipate ⇌ 2-oxoadipate(2-) + L-glutamate  (intracellular)
   Genes: CLI_1797
   KEGG R01939

10. N-Succinyl-LL-2,6-diaminoheptanedioate amidohydrolase, EC 3.5.1.18
   succinate(2-) + (2S,6S)-2,6-diaminopimelic acid dizwitterion ⇌ N-(3-carboxylatopropionyl)-LL-2,6-diaminopimelate(2-) + H2O  (intracellular)
   Genes: CLI_3516 or MetaCyc_GJIE_2902_MONOMER
   KEGG R02734

11. R04336, EC 3.5.99.-
   H(+) + H2O + (S)-2,3,4,5-tetrahydrodipicolinate(2-) ⇌ (S)-2-amino-6-oxopimelate  (intracellular)
   KEGG R04336

12. L-aspartate-4-semialdehyde hydro-lyase [adding pyruvate and cyclizing; (2S,4S)-4-hydroxy-2,3,4,5-tetrahydrodipicolinate-forming], EC 4.3.3.-, 4.3.3.7
   pyruvate + L-aspartate 4-semialdehyde ⇌ H(+) + H2O + (4S)-4-hydroxy-2,3,4,5-tetrahydro-(2S)-dipicolinate  (intracellular)
   Genes: CLI_3217 or MetaCyc_GJIE_3183_MONOMER
   KEGG R10147

13. UDP-N-acetylmuramoyl-L-alanyl-D-glutamyl-meso-2,6-diaminoheptanedioate:D-alanyl-D-alanine ligase(ADP-forming), EC 6.3.2.10, 6.3.2.15
   H(+) + UDP-N-acetylmuramoyl-L-alanyl-D-glutamyl-6-carboxy-L-lysyl-D-alanyl-D-alanine + ADP + phosphate ⇌ UDP-N-acetylmuramoyl-L-alanyl-D-gamma-glutamyl-meso-2,6-diaminoheptanedioate(4-) + ATP + D-alanyl-D-alanine  (intracellular)
   Genes: CLI_1542 or MetaCyc_GJIE_1519_MONOMER
   KEGG R04617

14. UDP-N-acetylmuramoyl-L-alanyl-D-glutamate:(L)-meso-2,6-diaminoheptanedioate gamma-ligase (ADP-forming), EC 6.3.2.13
   H(+) + UDP-N-acetylmuramoyl-L-alanyl-D-gamma-glutamyl-meso-2,6-diaminoheptanedioate(4-) + ADP + phosphate ⇌ ATP + meso-2,6-diaminopimelic acid dizwitterion + UDP-N-acetylmuramoyl-L-alanyl-D-glutamate(4-)  (intracellular)
   Genes: CLI_1541 or MetaCyc_GJIE_1518_MONOMER
   KEGG R02788

15. LL-2,6-Diaminoheptanedioate 2-epimerase, EC 5.1.1.7
   (2S,6S)-2,6-diaminopimelic acid dizwitterion ⇌ meso-2,6-diaminopimelic acid dizwitterion  (intracellular)
   Genes: CLI_1976 or MetaCyc_GJIE_1951_MONOMER
   KEGG R02735

16. meso-2,6-diaminoheptanedioate carboxy-lyase (L-lysine-forming), EC 4.1.1.20
   H(+) + meso-2,6-diaminopimelic acid dizwitterion ⇌ CO(2) + L-lysinium(1+)  (intracellular)
   Genes: CLI_3509 or MetaCyc_GJIE_3474_MONOMER
   KEGG R00451

17. 2-Hydroxybutane-1,2,4-tricarboxylate hydro-lyase, EC 4.2.1.114, 4.2.1.36, 4.2.1.79
   H2O + but-1-ene-1,2,4-tricarboxylate ⇌ (2R)-homocitrate  (intracellular)
   Genes: CLI_0503
   KEGG R03444

Genes: CLI_1717, CLI_2465, CLI_3510, MetaCyc_GJIE_1693_MONOMER, MetaCyc_GJIE_2434_MONOMER, MetaCyc_GJIE_3475_MONOMER, CLI_3216, MetaCyc_GJIE_3182_MONOMER, CLI_1718, CLI_1939, MetaCyc_GJIE_1694_MONOMER, MetaCyc_GJIE_1914_MONOMER, CLI_1542, MetaCyc_GJIE_1519_MONOMER, CLI_3217, MetaCyc_GJIE_3183_MONOMER, CLI_0877, CLI_3218, CLI_3220, CLI_3516, MetaCyc_GJIE_2902_MONOMER, CLI_1976, MetaCyc_GJIE_1951_MONOMER, CLI_3509, MetaCyc_GJIE_3474_MONOMER, CLI_1797, CLI_1541, MetaCyc_GJIE_1518_MONOMER, CLI_0503, MetaCyc_GJIE_2056_MONOMER